AGORA2 Acinetobacter baumannii 53264: Glycine, serine, alanine, and threonine metabolism
Organism: Acinetobacter baumannii 53264
22 reactions and 28 genes.

- ammonioacetone + H2O + O2 -> Hydrogen peroxide + methylglyoxal + Ammonium in the cytosol. Aminoacetone:Oxygen Oxidoreductase (Deaminating) (Flavin-Containing) (EC 1.4.3.21, 1.4.3.4, 1.4.3.6), encoded by B495_RS0110050.
- L-aspartate + ATP -> 4-Phospho-L-aspartate + ADP in the cytosol. aspartate kinase, irreversible, encoded by 1216295.3.1141.peg.
- L-Aspartate 4-semialdehyde + NADP+ + phosphate <-> 4-Phospho-L-aspartate + H+ + NADPH in the cytosol. aspartate-semialdehyde dehydrogenase (EC 1.2.1.11), encoded by 1216295.3.458_2.peg.
- Choline + NAD+ -> betaine aldehyde + H+ + NADH in the cytosol. choline dehydrogenase (EC 1.1.1.-, 1.1.1.1), encoded by B495_RS0104725.
- betaine aldehyde + H2O + NAD+ -> glycine betaine + 2 H+ + NADH in the cytosol. betaine-aldehyde dehydrogenase (EC 1.2.1.8), encoded by B495_RS0104730.
- betaine aldehyde + H2O + NADP+ -> glycine betaine + 2 H+ + NADPH in the cytosol. betaine-aldehyde dehydrogenase (EC 1.2.1.8), encoded by B495_RS0104730.
- O2 + D-proline -> 1-pyrroline-2-carboxylate + Hydrogen peroxide + H+ in the cytosol. pro-D[c]:oxygen oxidoreductase (deaminating) (EC 1.4.3.3), encoded by B495_RS0106835.
- H+ + 3-hydroxypyruvate + NADH <-> D-glycerate + NAD+ in the cytosol. glycerate dehydrogenase (EC 1.1.1.29), encoded by B495_RS0112045.
- H+ + 3-hydroxypyruvate + NADPH <-> D-glycerate + NADP+ in the cytosol. Glycerate dehydrogenase (NADP) (EC 1.1.1.79, 1.1.1.81), encoded by B495_RS0112045.
- L-homoserine + NAD+ <-> L-Aspartate 4-semialdehyde + H+ + NADH in the cytosol. homoserine dehydrogenase (NADH) (EC 1.1.1.3), encoded by 1216295.3.1729.peg or 1216295.3.280.peg.
- L-homoserine + NADP+ <-> L-Aspartate 4-semialdehyde + H+ + NADPH in the cytosol. homoserine dehydrogenase (NADPH) (EC 1.1.1.3), encoded by 1216295.3.1729.peg or 1216295.3.280.peg.
- ATP + L-homoserine -> ADP + H+ + O-phosphonato-L-homoserine(2-) in the cytosol. homoserine kinase (EC 2.7.1.39), encoded by 1216295.3.3369_6.peg.
- H2O + O-phosphonato-L-homoserine(2-) -> phosphate + L-threonine in the cytosol. Threonine Synthase (EC 4.2.3.1), encoded by 1216295.3.279.peg.
- L-threonine -> 2-Oxobutanoate + Ammonium in the cytosol. L-Threonine Deaminase (EC 4.3.1.19), encoded by 1216295.3.2012_1.peg or 1216295.3.2596_2.peg or 1216295.3.2597_2.peg or 1216295.3.2968_2.peg.
- 3-Phospho-D-glycerate + NAD+ <-> 3-phosphonatooxypyruvate(3-) + H+ + NADH in the cytosol. 3-Phospho-D-glycerateNAD+ 2-oxidoreductase (EC 1.1.1.95), encoded by 1216295.3.1880.peg.
- 3-phosphonatooxypyruvate(3-) + L-glutamate -> 2-Oxoglutarate + O-Phospho-L-serine in the cytosol. Phosphoserine Transaminase (EC 2.6.1.52), encoded by 1216295.3.2793_2.peg.
- H2O + O-Phospho-L-serine -> phosphate + L-serine in the cytosol. Phosphoserine Phosphatase (L-Serine) (EC 3.1.3.3), encoded by 1216295.3.2706_4.peg or 1216295.3.2950_4.peg or 1216295.3.3166_4.peg or 1216295.3.3516_4.peg or 1216295.3.441_4.peg.
- L-serine + 5,6,7,8-Tetrahydrofolate <-> Glycine + H2O + 5,10-Methylenetetrahydrofolate in the cytosol. Glycine Hydroxymethyltransferase, Reversible (EC 2.1.2.1), encoded by 1216295.3.2404.peg.
- Glycine + H+ + Lipoylprotein -> S-Aminomethyldihydrolipoylprotein + CO2 in the cytosol. glycine-cleavage complex (EC 1.4.4.2), encoded by B495_RS0114765 or B495_RS0114750.
- S-Aminomethyldihydrolipoylprotein + 5,6,7,8-Tetrahydrofolate -> Dihydrolipolprotein + 5,10-Methylenetetrahydrofolate + Ammonium in the cytosol. glycine cleavage complex (EC 2.1.2.10), encoded by unknown gene and B495_RS0108095.
- Dihydrolipolprotein + NAD+ -> H+ + Lipoylprotein + NADH in the cytosol. glycine-cleavage complex (EC 1.8.1.4), encoded by B495_RS0115980 or (B495_RS0108095 and (B495_RS0114750 or B495_RS0114765)) or (B495_RS0108095 and unknown genes.
- D-serine -> Ammonium + Pyruvate in the cytosol. d_Serine deaminase (EC 4.3.1.18), encoded by B495_RS0104965.